Path2Models BMID000000141122: Reactions with no subsystem (part 4 of 5)
Organism: Brucella canis HSK A52141
731 reactions and 510 genes.

439. MNXR49860_i, EC 2.8.1.-
   H(+) + S-adenosyl-L-homocysteine + 5'-deoxyadenosine + L-methionine zwitterion + an unsulfurated sulfur acceptor + 2-methylthio-N-6-isopentyl adenosine-37 tRNA <-> 2 S-adenosyl-L-methionine + N-6-isopentyl adenosine-37 tRNA + S-sulfanyl-[acceptor]  (intracellular)
   Genes: MetaCyc_GJV1_1102_MONOMER or MetaCyc_GJV1_1347_MONOMER

440. MNXR24845_i, EC 2.1.1.33
   S-adenosyl-L-homocysteine + N7-methylguanine46 in tRNA <-> guanine46 in tRNA + S-adenosyl-L-methionine  (intracellular)
   Genes: MetaCyc_GJV1_1094_MONOMER

441. MNXR49698_i, EC 2.1.1.-
   S-adenosyl-L-homocysteine + a methylated methyl acceptor <-> S-adenosyl-L-methionine + a demethylated methyl acceptor  (intracellular)

442. MNXR1632_i, EC 2.1.1.64
   H(+) + S-adenosyl-L-homocysteine + ubiquinol-8 <-> S-adenosyl-L-methionine + 3-demethylubiquinol-8  (intracellular)
   Genes: MetaCyc_GJV1_1376_MONOMER

443. S-Adenosyl-L-methionine:unsaturated-phospholipid methyltransferase (cyclizing), EC 2.1.1.79
   H(+) + S-adenosyl-L-homocysteine + a phospholipid cyclopropane fatty acid <-> a phospholipid olefinic fatty acid + S-adenosyl-L-methionine  (intracellular)
   Genes: MetaCyc_GJV1_626_MONOMER or MetaCyc_GJV1_627_MONOMER
   KEGG R03411

444. MNXR24120_i, EC 2.4.99.17
   2 H(+) + an epoxyqueuosine34 in tRNA + adenine + L-methionine zwitterion <-> a 7-aminomethyl-7-deazaguanosine34 in tRNA + S-adenosyl-L-methionine  (intracellular)
   Genes: MetaCyc_GJV1_2162_MONOMER

445. MNXR63854_i, EC 2.4.2.29
   7-ammoniomethyl-7-deazaguanine + a guanine34 in tRNA <-> a 7-aminomethyl-7-deazaguanosine34 in tRNA + guanine  (intracellular)
   Genes: MetaCyc_GJV1_2163_MONOMER

446. MNXR24172_i, EC 3.2.2.1
   H2O + guanosine <-> aldehydo-D-ribose + guanine  (intracellular)

447. MNXR22786_i
   H(+) + ribose-1-arsenate + dihydrolipoate <-> lipoate + aldehydo-D-ribose + arsenite(1-)  (intracellular)
   Genes: MetaCyc_GJV1_96_MONOMER

448. MNXR5507_i, EC 3.2.2.-
   H2O + cytidine <-> aldehydo-D-ribose + cytosine  (intracellular)

449. MNXR20082_i, EC 3.2.2.7
   H2O + adenosine <-> adenine + aldehydo-D-ribose  (intracellular)
   Genes: MetaCyc_GJV1_2965_MONOMER

450. MNXR6175_i, EC 3.2.2.3
   H2O + uridine <-> uracil + aldehydo-D-ribose  (intracellular)

451. MNXR62118_i, EC 2.7.1.15
   H(+) + ADP + D-ribose 5-phosphate <-> aldehydo-D-ribose + ATP  (intracellular)
   Genes: MetaCyc_GJV1_2966_MONOMER

452. MNXR24255_i
   beta-D-ribose <-> aldehydo-D-ribose  (intracellular)

453. MNXR24137_i, EC 3.2.2.27
   uracil + an AP(apurinic or apyrimidinic) site created by glycosylic bond cleavage <-> a DNA with uracil  (intracellular)
   Genes: MetaCyc_GJV1_215_MONOMER or MetaCyc_GJV1_460_MONOMER

454. MNXR23690_i, EC 2.1.1.163
   H(+) + menaquinone-7 + S-adenosyl-L-homocysteine <-> demethylmenaquinone-7 + S-adenosyl-L-methionine  (intracellular)
   Genes: MetaCyc_GJV1_3119_MONOMER

455. MNXR23710_i, EC 2.1.1.163
   H(+) + S-adenosyl-L-homocysteine + menaquinol-6 <-> S-adenosyl-L-methionine + demethylmenaquinol-6  (intracellular)
   Genes: MetaCyc_GJV1_3119_MONOMER

456. MNXR710_i, EC 2.1.1.163
   H(+) + S-adenosyl-L-homocysteine + menaquinol-8 <-> S-adenosyl-L-methionine + 2-demethylmenaquinol-8  (intracellular)
   Genes: MetaCyc_GJV1_3119_MONOMER

457. R02961, EC 2.1.1.72
   H(+) + DNA-6-Methyl-Amino-Purines + S-adenosyl-L-homocysteine <-> DNA-Adenines + S-adenosyl-L-methionine  (intracellular)
   Genes: MetaCyc_GJV1_1380_MONOMER
   KEGG R02961

458. MNXR61481_i, EC 2.1.1.113
   H(+) + S-adenosyl-L-homocysteine + a DNA-N4-methylcytosine <-> DNA-Cytosines + S-adenosyl-L-methionine  (intracellular)
   Genes: MetaCyc_GJV1_1380_MONOMER

459. MNXR35271_i, EC 2.1.1.64
   H(+) + S-adenosyl-L-homocysteine + ubiquinol-9 <-> S-adenosyl-L-methionine + 3-demethylubiquinol-9  (intracellular)
   Genes: MetaCyc_GJV1_1376_MONOMER

460. MNXR57541_i, EC 2.1.1.221
   H(+) + S-adenosyl-L-homocysteine + N1-methylguanine9 in tRNA <-> guanine9 in tRNA + S-adenosyl-L-methionine  (intracellular)
   Genes: MetaCyc_GJV1_1335_MONOMER

461. RXN-13826
   precorrin-7: C44H52N4O14 + S-adenosyl-L-methionine <-> precorrin-8X(7-) + S-adenosyl-L-homocysteine + 2 H(+)  (intracellular)
   Genes: MetaCyc_GJV1_1967_MONOMER

462. MNXR57540_i, EC 2.1.1.228
   H(+) + S-adenosyl-L-homocysteine + N1-methylguanine37 in tRNA <-> guanine37 in tRNA + S-adenosyl-L-methionine  (intracellular)
   Genes: MetaCyc_GJV1_1335_MONOMER

463. MNXR37816_i, EC 2.1.1.131
   H(+) + S-adenosyl-L-methionine + cobalt-precorrin-3 <-> S-adenosyl-L-homocysteine + cobalt-precorrin-4  (intracellular)
   Genes: MetaCyc_GJV1_1963_MONOMER

464. MNXR37817_i, EC 2.1.1.133
   S-adenosyl-L-homocysteine + cobalt-precorrin-5A <-> S-adenosyl-L-methionine + cobalt-precorrin-4  (intracellular)
   Genes: MetaCyc_GJV1_1952_MONOMER

465. MNXR36765_i, EC 2.1.1.131
   2 H(+) + precorrin-4(8-) + S-adenosyl-L-homocysteine <-> S-adenosyl-L-methionine + precorrin-3B  (intracellular)
   Genes: MetaCyc_GJV1_1963_MONOMER

466. MNXR37261_i, EC 1.14.13.83
   H2O + NAD(+) + precorrin-3B <-> H(+) + NADH(2-) + precorrin-3A(7-) + dioxygen  (intracellular)
   Genes: MetaCyc_GJV1_1966_MONOMER

467. MNXR22552_i, EC 1.1.1.-
   NADH(2-) + CO(2) + D-ribulose 5-phosphate(2-) <-> 6-phosphonatooxy-D-gluconate + NAD(+)  (intracellular)

468. MNXR37188_i, EC 1.1.1.57
   H(+) + NADH(2-) + keto-D-fructuronate <-> D-mannonate + NAD(+)  (intracellular)
   Genes: MetaCyc_GJV1_2212_MONOMER

469. MNXR4977_i, EC 1.1.1.58
   H(+) + NADH(2-) + D-tagaturonate <-> D-altronate + NAD(+)  (intracellular)

470. MNXR23934_i, EC 1.3.1.9
   H(+) + NADH(2-) + a trans-octadec-2-enoyl-[acp] <-> a stearoyl-[acp] + NAD(+)  (intracellular)

471. acetyl-CoA:acetoin O-acetyltransferase, EC 2.3.1.190
   H(+) + NADH(2-) + acetyl-CoA(4-) + acetaldehyde <-> CoA + acetoin + NAD(+)  (intracellular)
   KEGG R09524

472. MNXR22320_i, EC 1.1.1.35
   H(+) + NADH(2-) + 3,24-dioxocholest-4-en-26-oyl-CoA <-> NAD(+) + 24-hydroxy-3-oxocholest-4-en-26-oyl-CoA  (intracellular)
   Genes: MetaCyc_GJV1_2230_MONOMER or MetaCyc_GJV1_2746_MONOMER or MetaCyc_GJV1_3098_MONOMER or MetaCyc_GJV1_1283_MONOMER or MetaCyc_GJV1_1289_MONOMER

473. MNXR22324_i, EC 1.1.1.35
   H(+) + NADH(2-) + 3,22-dioxochol-4-en-24-oyl-CoA <-> NAD(+) + 22-hydroxy-3-oxochol-4-en-24-oyl-CoA  (intracellular)
   Genes: MetaCyc_GJV1_2230_MONOMER or MetaCyc_GJV1_2746_MONOMER or MetaCyc_GJV1_3098_MONOMER or MetaCyc_GJV1_1283_MONOMER or MetaCyc_GJV1_1289_MONOMER

474. MNXR22348_i
   NADH(2-) + H2O <-> (6S)-6beta-hydroxy-1,4,5,6-tetrahydronicotinamide adenine dinucleotide  (intracellular)

475. MNXR22349_i
   NADH(2-) + H2O <-> (6R)-6beta-hydroxy-1,4,5,6-tetrahydronicotinamide adenine dinucleotide  (intracellular)

476. D-alanine:oxygen oxidoreductase (deaminating), EC 1.4.3.19, 1.4.3.3
   NH4(+) + hydrogen peroxide + pyruvate <-> D-alanine zwitterion + H2O + dioxygen  (intracellular)
   Genes: MetaCyc_GJV1_851_MONOMER
   KEGG R05861

477. MNXR21182_i
   4 H2O + 2 a peptidoglycan dimer (mycobacteria) <-> H(+) + a peptidoglycan with D,D cross-links (mycobacteria) + 4 D-alanine zwitterion + ω, mono-trans,octa-cis-decaprenyl diphosphate  (intracellular)
   Genes: MetaCyc_GJV1_949_MONOMER

478. MNXR21372_i, EC 2.4.1.-
   H(+) + ω, mono-trans,octa-cis-decaprenyl diphosphate + a peptidoglycan dimer (mycobacteria) <-> 2 N-acetylglucosamine--N-acetylmuramyl-(pentapeptide) pyrophosphoryl-decaprenol  (intracellular)
   Genes: MetaCyc_GJV1_949_MONOMER

479. MNXR62270_i, EC 2.4.1.227
   H(+) + N-acetylglucosamine--N-acetylmuramyl-(pentapeptide) pyrophosphoryl-decaprenol + UDP <-> N-acetylmuramoyl-pentapeptide-diphospho-decaprenol + UDP-N-acetyl-alpha-D-glucosamine(2-)  (intracellular)
   Genes: MetaCyc_GJV1_1818_MONOMER

480. MNXR62269_i, EC 2.7.8.-
   UDP-N-acetylmuramoyl-L-alanyl-D-glutamyl-6-carboxy-L-lysyl-D-alanyl-D-alanine + trans,octacis-decaprenyl phosphate <-> N-acetylmuramoyl-pentapeptide-diphospho-decaprenol + UMP(2-)  (intracellular)
   Genes: MetaCyc_GJV1_1815_MONOMER

481. MNXR37391_i, EC 2.7.8.13
   ditrans,octacis-undecaprenyl phosphate + UDP-N-acetylmuramoyl-L-alanyl-γ-D-glutamyl-L-lysyl-D-alanine <-> N-acetylmuramoyl-L-alanyl-γ-D-glutamyl-L-lysyl- D-alanyl-diphosphoundecaprenol + UMP(2-)  (intracellular)
   Genes: MetaCyc_GJV1_1815_MONOMER

482. MNXR36198_i, EC 2.7.8.13
   UDP-N-acetylmuramoyl-L-alanyl-gamma-D-glutamyl-L-lysyl-D-alanyl-D-alanine(3-) + ditrans,octacis-undecaprenyl phosphate <-> undecaprenyldiphosphonato-N-acetylmuramoyl-L-alanyl-D-gamma-glutamyl-L-lysyl-D-alanyl-D-alanine + UMP(2-)  (intracellular)
   Genes: MetaCyc_GJV1_1815_MONOMER

483. MNXR61538_i, EC 2.4.1.150
   H(+) + UDP + N-acetyl-β-D-glucosaminyl-1,6-β-D-galactosyl-1,4-N-acetyl-D-glucosaminyl-[glycoprotein] <-> UDP-N-acetyl-alpha-D-glucosamine(2-) + β-D-galactosyl-1,4-N-acetyl-β-D-glucosaminyl-[glycoprotein]  (intracellular)
   Genes: MetaCyc_GJV1_2439_MONOMER

484. MNXR21181_i
   4 H2O + 2 a peptidoglycan dimer (mycobacteria) <-> H(+) + a peptidoglycan with L,D cross-links (mycobacteria) + 4 D-alanine zwitterion + ω, mono-trans,octa-cis-decaprenyl diphosphate  (intracellular)

485. UDP-N-acetylmuramoyl-L-alanyl-D-glutamyl-6-carboxy-L-lysyl-D-alanyl-D-alanine carboxypeptidase, EC 3.4.17.8
   D-alanine zwitterion + UDP-N-acetylmuramoyl-L-alanyl-D-glutamyl-meso-2,6-diaminoheptanedioate-D-alanine(4-) <-> UDP-N-acetylmuramoyl-L-alanyl-D-glutamyl-6-carboxy-L-lysyl-D-alanyl-D-alanine + H2O  (intracellular)
   Genes: MetaCyc_GJV1_1218_MONOMER or MetaCyc_GJV1_2087_MONOMER
   KEGG R08850

486. MNXR62348_i, EC 3.4.16.4
   a peptidoglycan dimer (meso-diaminopimelate containing) + 2 H2O <-> a peptidoglycan with D,D cross-links (meso-diaminopimelate containing) + 2 D-alanine zwitterion + Undecaprenyl diphosphate  (intracellular)
   Genes: MetaCyc_GJV1_12_MONOMER or MetaCyc_GJV1_94_MONOMER or MetaCyc_GJV1_1218_MONOMER or MetaCyc_GJV1_2087_MONOMER

487. MNXR62358_i, EC 3.4.16.4
   H(+) + a peptidoglycan with D,D cross-link (E. faecium) + 4 D-alanine zwitterion + Undecaprenyl diphosphate <-> 2 a peptidoglycan dimer (E. faeciums) + 3 H2O  (intracellular)
   Genes: MetaCyc_GJV1_12_MONOMER or MetaCyc_GJV1_94_MONOMER or MetaCyc_GJV1_1218_MONOMER or MetaCyc_GJV1_2087_MONOMER

488. MNXR62278_i, EC 3.4.16.4
   H(+) + a peptidoglycan with D,D cross-link (S. aureus) + 4 D-alanine zwitterion + Undecaprenyl diphosphate <-> 2 a peptidoglycan dimer (S. aureus) + 3 H2O  (intracellular)
   Genes: MetaCyc_GJV1_12_MONOMER or MetaCyc_GJV1_94_MONOMER or MetaCyc_GJV1_1218_MONOMER or MetaCyc_GJV1_2087_MONOMER

489. MNXR35070_i, EC 3.4.17.14
   D-alanine zwitterion + UDP-N-acetylmuramoyl-L-alanyl-γ-D-glutamyl-L-lysyl-D-alanine <-> UDP-N-acetylmuramoyl-L-alanyl-gamma-D-glutamyl-L-lysyl-D-alanyl-D-alanine(3-) + H2O  (intracellular)
   Genes: MetaCyc_GJV1_1218_MONOMER or MetaCyc_GJV1_2087_MONOMER

490. MNXR26369_i, EC 6.3.2.10
   H(+) + UDP-N-acetylmuramoyl-L-alanyl-gamma-D-glutamyl-L-lysyl-D-alanyl-D-alanine(3-) + ADP + phosphate <-> ATP + D-alanyl-D-alanine + UDP-N-acetylmuramoyl-L-alanyl-D-gamma-glutamyl-L-lysine(3-)  (intracellular)
   Genes: MetaCyc_GJV1_1814_MONOMER

491. MNXR19851_i, EC 3.4.16.4
   D-alanine zwitterion + a N-acetylglucosamine--N-acetylmuramyl-(tetrapeptide) pyrophosphoryl-undecaprenol <-> a lipid II + H2O  (intracellular)
   Genes: MetaCyc_GJV1_12_MONOMER or MetaCyc_GJV1_94_MONOMER or MetaCyc_GJV1_1218_MONOMER or MetaCyc_GJV1_2087_MONOMER

492. MNXR49238_i, EC 1.4.5.-
   NH4(+) + pyruvate + an electron-transfer-related quinol <-> D-alanine zwitterion + H2O + an electron-transfer-related quinone  (intracellular)

493. MNXR49244_i, EC 1.1.5.-
   pyruvate + an electron-transfer-related quinol <-> an electron-transfer-related quinone + (R)-lactate  (intracellular)

494. MNXR49865_i, EC 1.1.5.3
   glycerone phosphate + an electron-transfer-related quinol <-> an electron-transfer-related quinone + sn-glycerol 3-phosphate(2-)  (intracellular)
   Genes: MetaCyc_GJV1_866_MONOMER

495. MNXR62325_i, EC 1.4.5.1
   H2O + an electron-transfer-related quinone + a D-amino acid <-> NH4(+) + a 2-oxocarboxylate + an electron-transfer-related quinol  (intracellular)
   Genes: MetaCyc_GJV1_3264_MONOMER or MetaCyc_GJV1_1461_MONOMER

496. MNXR37222_i, EC 2.5.1.61
   4 H(+) + H2O + 4 porphobilinogen(1-) <-> 4 H(+) + 4 NH4(+) + hydroxymethylbilane  (intracellular)
   Genes: MetaCyc_GJV1_1364_MONOMER

497. MNXR32575_i, EC 4.2.1.75
   H2O + uroporphyrinogen III(8-) <-> hydroxymethylbilane  (intracellular)
   Genes: MetaCyc_GJV1_1365_MONOMER

498. MNXR55115_i, EC 3.5.1.6
   H(+) + H(+) + 3-ureido-isobutyrate + H2O <-> CO(2) + NH4(+) + (R)-3-aminoisobutyric acid zwitterion  (intracellular)

499. MNXR62388_i, EC 2.3.1.180
   a 3-oxo-glutaryl-[acp] methyl ester + CoA + CO(2) <-> a malonyl-[acp] + malonyl-CoA methyl ester  (intracellular)

500. MNXR63219_i
   H(+) + a 2(R)-hydroperoxy fatty acid <-> CO(2) + H2O + fatty aldehyde  (intracellular)

501. R09094
   H(+) + formate <-> CO(2) + H2  (intracellular)
   KEGG R09094

502. MNXR63351_i
   2 H(+) + H2O + dioxygen + 4-Imidazolone-5-propanoate <-> NH4(+) + formate + 4-oxoglutaramate  (intracellular)

503. MNXR20824_i, EC 3.5.4.n2
   H2O + GTP <-> H(+) + diphosphate(3-) + 7,8-dihydro-D-neopterin 2',3'-cyclic phosphate(1-) + formate  (intracellular)
   Genes: MetaCyc_GJV1_9_MONOMER

504. GTP 7,8-8,9-dihydrolase, EC 3.5.4.16
   H2O + GTP <-> H(+) + formate + 7,8-dihydroneopterin 3'-triphosphate(4-)  (intracellular)
   Genes: MetaCyc_GJV1_9_MONOMER
   KEGG R00424

505. Formyl-L-methionyl peptide amidohydrolase, EC 3.5.1.88
   H2O + formyl-L-methionyl peptide <-> H(+) + formate + methionyl peptide  (intracellular)
   Genes: MetaCyc_GJV1_2519_MONOMER or MetaCyc_GJV1_3148_MONOMER
   KEGG R05635

506. glycinamide ribonucleotide transformylase, EC 2.1.2.-
   H(+) + N(2)-formyl-N(1)-(5-phospho-D-ribosyl)glycinamide(2-) + ADP + phosphate <-> ATP + formate + N(1)-(5-phospho-D-ribosyl)glycinamide(1-)  (intracellular)
   Genes: MetaCyc_GJV1_374_MONOMER
   KEGG R06974

507. MNXR57577_i, EC 4.1.99.17
   3 H(+) + 5'-deoxyadenosine + formate + L-methionine zwitterion + 4-amino-2-methyl-5-phosphonatomethylpyrimidine(2-) + carbon monoxide <-> S-adenosyl-L-methionine + 5-amino-1-(5-phosphonato-D-ribosyl)imidazol-3-ium  (intracellular)

508. MNXR5286_i, EC 2.1.1.107
   H(+) + 2 S-adenosyl-L-homocysteine + precorrin-2(7-) <-> 2 S-adenosyl-L-methionine + uroporphyrinogen III(8-)  (intracellular)
   Genes: MetaCyc_GJV1_1220_MONOMER

509. MNXR19339_i, EC 2.1.1.100
   S-adenosyl-L-homocysteine + a protein c-terminal s-farnesyl-l-cysteine methyl ester <-> S-adenosyl-L-methionine + a protein c-terminal S-farnesyl-L-cysteine  (intracellular)
   Genes: MetaCyc_GJV1_2714_MONOMER

510. MNXR22864_i
   H2O + formyl-isoglutamine <-> formate + L-isoglutamine  (intracellular)

511. MNXR21418_i, EC 2.7.7.80
   a carboxy-adenylated small subunit of molybdopterin synthase + diphosphate(3-) <-> a small subunit of molybdopterin synthase + ATP  (intracellular)

512. MNXR63502_i, EC 2.7.7.75
   H(+) + ATP + molybdopterin(3-) <-> diphosphate(3-) + adenylyl-molybdopterin  (intracellular)

513. adenylyl-molybdopterin:molybdate molybdate transferase (AMP-forming), EC 2.10.1.1
   H(+) + molybdic acid + adenylyl-molybdopterin <-> 3 H(+) + AMP + H2O + MoO2-molybdopterin cofactor  (intracellular)
   Genes: MetaCyc_GJV1_2115_MONOMER
   KEGG R09735

514. MNXR63860_i, EC 2.7.7.77
   H(+) + MoO2-molybdopterin cofactor + GTP <-> diphosphate(3-) + Mo(VI)-molybdopterin guanine dinucleotide  (intracellular)
   Genes: MetaCyc_GJV1_127_MONOMER or MetaCyc_GJV1_128_MONOMER

515. geranylgeranyl-diphosphate:geranylgeranyl-diphosphate geranylgeranyltransferase, EC 2.5.1.-, 2.5.1.99
   2 Geranylgeranyl diphosphate <-> 2 diphosphate(3-) + all-trans-phytoene  (intracellular)
   Genes: MetaCyc_GJV1_192_MONOMER
   KEGG R07916

516. MNXR62927_i, EC 2.5.1.32
   2 trans,trans,cis-Geranylgeranyl diphosphate <-> 2 diphosphate(3-) + 15-cis-phytoene  (intracellular)
   Genes: MetaCyc_GJV1_192_MONOMER

517. diphosphate phosphohydrolase, EC 3.6.1.1
   H(+) + 2 phosphate <-> diphosphate(3-) + H2O  (intracellular)
   Genes: MetaCyc_GJV1_1258_MONOMER
   KEGG R00004

518. MNXR63392_i, EC 2.5.1.-
   Dimethylallyl diphosphate + 3-methyl-1-(2,4,6-trihydroxyphenyl)butan-1-one <-> H(+) + 4-prenylphlorisovalerophenone + diphosphate(3-)  (intracellular)
   Genes: MetaCyc_GJV1_661_MONOMER

519. MNXR63391_i, EC 2.5.1.-
   diphosphate(3-) + diprenylphlorisovalerophenone <-> 4-prenylphlorisovalerophenone + Dimethylallyl diphosphate  (intracellular)
   Genes: MetaCyc_GJV1_661_MONOMER

520. MNXR63394_i, EC 2.5.1.-
   diphosphate(3-) + diprenylphlorisobutyrophenone <-> 4-prenylphlorisobutyrophenone + Dimethylallyl diphosphate  (intracellular)
   Genes: MetaCyc_GJV1_661_MONOMER

521. MNXR55232_i
   2-Amino-4-hydroxy-6-hydroxymethyl-7,8-dihydropteridine diphosphate + 4-(β-D-ribofuranosyl)aminobenzene-5'-phosphate <-> 2 H(+) + diphosphate(3-) + 7,8-H2pterin-6-yl-methyl-4-(β-D-ribofuranosyl)aminobenzene 5'-phosphate  (intracellular)
   Genes: MetaCyc_GJV1_56_MONOMER

522. MNXR24126_i
   diphosphate(3-) + AMP + a tRNA 2-thiouridine34 + a [TusE sulfur carrier protein]-L-cysteine <-> a tRNA uridine34 + a [TusE sulfur carrier protein]-S-sulfanylcysteine + ATP  (intracellular)
   Genes: MetaCyc_GJV1_1657_MONOMER

523. MNXR63196_i, EC 6.3.4.19
   2 H(+) + diphosphate(3-) + AMP + a [tRNAIle2]-2-lysidine34 <-> a [tRNAIle2]-cytidine34 + ATP + L-lysinium(1+)  (intracellular)
   Genes: MetaCyc_GJV1_1553_MONOMER

524. MNXR24870_i, EC 2.7.7.59
   diphosphate(3-) + a uridylylated PII protein <-> a PII protein + UTP (3-)  (intracellular)
   Genes: MetaCyc_GJV1_922_MONOMER

525. MNXR24364_i
   H2O + an oxidized flavodoxin + dUTP(3-) <-> UTP (3-) + a reduced flavodoxin  (intracellular)

526. MNXR24363_i
   H2O + dCTP(3-) + an oxidized flavodoxin <-> a reduced flavodoxin + CTP(3-)  (intracellular)

527. MNXR24365_i
   H2O + dATP + an oxidized flavodoxin <-> ATP + a reduced flavodoxin  (intracellular)

528. MNXR24366_i
   H2O + dGTP(3-) + an oxidized flavodoxin <-> a reduced flavodoxin + GTP  (intracellular)

529. RXN-13837
   7-oxoheptanoyl-[acyl-carrier-protein]: + an oxidized flavodoxin + H2O <-> a pimelyl-[acp] + a reduced flavodoxin + H(+)  (intracellular)

530. RXN-13834
   acyl-[acyl-carrier protein] + 2 a reduced flavodoxin + 3 dioxygen <-> a pimelyl-[acp] + an n-alkanal + 2 an oxidized flavodoxin + 3 H2O + H(+)  (intracellular)

531. RXN-13991
   a 7,8-dihydroxy-long-chain acyl-[acp]: + dioxygen + a reduced flavodoxin <-> 7-oxoheptanoyl-[acyl-carrier-protein]: + an n-alkanal + 2 H2O + an oxidized flavodoxin  (intracellular)

532. RXN-13836
   a 7-hydroxy-long-chain acyl-[acp]: + a reduced flavodoxin + dioxygen <-> a 7,8-dihydroxy-long-chain acyl-[acp]: + an oxidized flavodoxin + H2O  (intracellular)

533. RXN-13835
   acyl-[acyl-carrier protein] + a reduced flavodoxin + dioxygen <-> a 7-hydroxy-long-chain acyl-[acp]: + an oxidized flavodoxin + H2O  (intracellular)

534. MNXR63932_i, EC 2.7.7.41
   H(+) + a 1,2-diacylglycerol-3-phosphate + CTP(3-) <-> diphosphate(3-) + a CDP-2,3,4-saturated-diacylglycerol  (intracellular)
   Genes: MetaCyc_GJV1_2102_MONOMER or MetaCyc_GJV1_2108_MONOMER

535. MNXR20434_i, EC 2.7.7.42
   ATP + a glutamine synthase <-> diphosphate(3-) + adenylyl-glutamine synthase  (intracellular)
   Genes: MetaCyc_GJV1_467_MONOMER

536. GTP:GTP guanylyltransferase, EC 2.7.7.65
   2 diphosphate(3-) + c-di-GMP(2-) <-> 2 GTP  (intracellular)
   Genes: MetaCyc_GJV1_2361_MONOMER or MetaCyc_GJV1_3178_MONOMER or MetaCyc_GJV1_3207_MONOMER
   KEGG R08057

537. MNXR20224_i, EC 6.2.1.22
   acetate + ATP + a [citrate-lyase] (thiol form) <-> diphosphate(3-) + AMP + a [citrate-lyase] (acetyl form)  (intracellular)

538. MNXR19391_i, EC 2.3.1.49
   S-acetylphosphopantotheine(2-) + a [citrate-lyase] (thiol form) <-> D-pantetheine 4'-phosphate + a [citrate-lyase] (acetyl form)  (intracellular)

539. MNXR20227_i, EC 3.1.2.16
   6 H2O + a [citrate-lyase] (acetyl form) <-> 6 acetate + a [citrate-lyase] (thiol form)  (intracellular)

540. O-acetyl-L-homoserine:methanethiol 3-amino-3-carboxypropyltransferase, EC 2.5.1.49, 4.2.99.10
   H(+) + acetate + L-methionine zwitterion <-> methanethiol + O-acetyl-L-homoserine zwitterion  (intracellular)
   Genes: MetaCyc_GJV1_290_MONOMER or MetaCyc_GJV1_877_MONOMER
   KEGG R00651

541. RXN-14007
   1-methylthio-xylulose 5-phosphate: C6H11O7PS + 2 H(+) <-> 1-deoxy-D-xylulose 5-phosphate(2-) + methanethiol  (intracellular)

542. R07464
   4-methyl-5-(2-phosphonatooxyethyl)thiazole(2-) <-> C15815 + 1-deoxy-D-xylulose 5-phosphate(2-) + L-tyrosine zwitterion  (intracellular)
   Genes: BCA52141_I1343
   KEGG R07464

543. R07465
   2-iminoacetate + C15815 + L-tyrosine zwitterion <-> 4-methyl-5-(2-phosphonatooxyethyl)thiazole(2-)  (intracellular)
   Genes: BCA52141_I1343
   KEGG R07465

544. MNXR63929_i, EC 3.6.1.-
   H2O + messenger RNA <-> diphosphate(3-) + an mRNA with a 5'-monophosphate  (intracellular)
   Genes: MetaCyc_GJV1_1418_MONOMER

545. MNXR14612_i, EC 2.7.7.48, 2.7.7.6
   diphosphate(3-) + RNA <-> RNA + ribonucleoside triphosphate  (intracellular)
   Genes: MetaCyc_GJV1_2013_MONOMER or MetaCyc_GJV1_2014_MONOMER or MetaCyc_GJV1_2048_MONOMER

546. MNXR17217_i, EC 2.7.7.56, 2.7.7.8
   RNA + ribonucleoside diphosphate <-> RNA + phosphate  (intracellular)
   Genes: MetaCyc_GJV1_1086_MONOMER or MetaCyc_GJV1_893_MONOMER

547. MNXR61660_i, EC 3.1.27.1, 3.1.27.5
   RNA + H2O <-> a 3' phosphooligonucleotide + nucleoside 3'-phosphate  (intracellular)
   Genes: MetaCyc_GJV1_171_MONOMER or MetaCyc_GJV1_381_MONOMER

548. ATP:nucleoside-diphosphate phosphotransferase, EC 2.7.4.6
   H(+) + ATP + ribonucleoside diphosphate <-> ribonucleoside triphosphate + ADP  (intracellular)
   Genes: MetaCyc_GJV1_391_MONOMER
   KEGG R00331

549. MNXR64146_i, EC 6.2.1.-
   diphosphate(3-) + AMP + a (R)-2-hydroxy straight chain 2,3,4-saturated fatty acyl CoA <-> CoA + ATP + a (R)-2-hydroxy straight chain 2,3,4-saturated fatty acid  (intracellular)

550. MNXR55353_i, EC 6.2.1.3
   diphosphate(3-) + (Z)-15-tetracosenoyl-CoA + AMP <-> CoA + ATP + nervonate  (intracellular)
   Genes: MetaCyc_GJV1_780_MONOMER

551. RXN66-484
   pristanate + CoA + ATP <-> pristanoyl-CoA + diphosphate(3-) + AMP  (intracellular)
   Genes: MetaCyc_GJV1_780_MONOMER

552. RXN66-480
   phytenate: C20H37O2 + ATP + CoA <-> phytenoyl-CoA: C41H68N7O17P3S + AMP + diphosphate(3-)  (intracellular)
   Genes: MetaCyc_GJV1_780_MONOMER

553. MNXR1994_i, EC 6.2.1.3
   caprate + CoA + ATP <-> diphosphate(3-) + AMP + decanoyl-CoA  (intracellular)
   Genes: MetaCyc_GJV1_780_MONOMER

554. MNXR2010_i, EC 6.2.1.3
   diphosphate(3-) + AMP + oleoyl-CoA(4-) <-> CoA + ATP + oleate  (intracellular)
   Genes: MetaCyc_GJV1_780_MONOMER

555. MNXR22237_i, EC 3.1.1.1
   H2O + an all-trans-retinyl ester <-> oleate + all-trans-retinol  (intracellular)
   Genes: MetaCyc_GJV1_1961_MONOMER

556. MNXR22988_i, EC 6.2.1.3
   diphosphate(3-) + AMP + acyl-CoA <-> CoA + ATP + oleate  (intracellular)
   Genes: MetaCyc_GJV1_780_MONOMER

557. MNXR62726_i, EC 6.2.1.3
   diphosphate(3-) + AMP + eicosapentaenoyl-CoA <-> CoA + all-cis-5,8,11,14,17-icosapentaenoate + ATP  (intracellular)
   Genes: MetaCyc_GJV1_780_MONOMER

558. MNXR62670_i, EC 6.2.1.3
   2 H(+) + 3-oxocholest-4-en-26-oate + CoA + ATP <-> diphosphate(3-) + AMP + 3-oxocholest-4-en-26-oyl-CoA  (intracellular)
   Genes: MetaCyc_GJV1_780_MONOMER

559. MNXR55347_i, EC 6.2.1.3
   diphosphate(3-) + AMP + α-linolenoyl-CoA <-> CoA + ATP + alpha-linolenate  (intracellular)
   Genes: MetaCyc_GJV1_780_MONOMER

560. MNXR22341_i, EC 6.2.1.3
   diphosphate(3-) + AMP + 3-[(3aS,4S,7aS)-7a-methyl-1,5-dioxo-octahydro-1H-inden-4-yl]propanoyl-CoA <-> CoA + ATP + 9,17-dioxo-1,2,3,4,10,19-hexanorandrostan-5-oate  (intracellular)
   Genes: MetaCyc_GJV1_780_MONOMER

561. MNXR64141_i, EC 6.2.1.-
   diphosphate(3-) + AMP + a 3-methyl-branched 2,3,4-saturated fatty acyl-CoA <-> CoA + ATP + a 3-methyl-branched 2,3,4-saturated fatty acid  (intracellular)
   Genes: MetaCyc_GJV1_780_MONOMER

562. MNXR2015_i, EC 6.2.1.3
   diphosphate(3-) + AMP + linoleoyl-CoA(4-) <-> CoA + linoleate + ATP  (intracellular)
   Genes: MetaCyc_GJV1_780_MONOMER

563. MNXR20176_i, EC 6.3.4.15
   a biotinylated [BCCP monomer] + diphosphate(3-) + AMP <-> a [biotin-carboxyl-carrier protein monomer] + ATP + biotin  (intracellular)
   Genes: MetaCyc_GJV1_268_MONOMER

564. Biotin:apo-[propionyl-CoA:carbon-dioxide ligase (ADP-forming)], EC 6.3.4.10
   diphosphate(3-) + AMP + [propionyl-CoA:carbon-dioxide ligase (ADP-forming)] <-> apo-[propionyl-CoA:carbon-dioxide ligase (ADP-forming)] + ATP + biotin  (intracellular)
   Genes: MetaCyc_GJV1_268_MONOMER
   KEGG R04582

565. Biotin:apo[methylmalonyl-CoA:pyruvate carboxyltransferase] ligase (AMP-forming), EC 6.3.4.11, 6.3.4.9
   ATP + biotin + a calmodulin L-lysine <-> diphosphate(3-) + AMP + [3-methylcrotonoyl-CoA:carbon-dioxide ligase(ADP-forming)]  (intracellular)
   Genes: MetaCyc_GJV1_268_MONOMER
   KEGG R04563, R04604

566. RXN66-483
   a 2-methyl branched 2,3,4-saturated fatty acid: + CoA + ATP <-> a 2-methyl branched 2,3,4-saturated fatty acyl-CoA: + diphosphate(3-) + AMP  (intracellular)
   Genes: MetaCyc_GJV1_780_MONOMER

567. MNXR2041_i, EC 6.2.1.2, 6.2.1.3
   diphosphate(3-) + AMP + octanoyl-CoA(4-) <-> CoA + ATP + octanoate  (intracellular)
   Genes: MetaCyc_GJV1_780_MONOMER

568. MNXR20058_i, EC 6.3.4.9
   diphosphate(3-) + AMP + [methylmalonyl-CoA:pyruvate carboxytransferase] <-> a apo-[methylmalonyl-CoA:pyruvate carboxytransferase] + ATP + biotin  (intracellular)
   Genes: MetaCyc_GJV1_268_MONOMER

569. MNXR63856_i
   sn-glycerol 1-phosphate(2-) + a diacylglycerol prolipoprotein <-> a prolipoprotein + sn-glycerol 3-phosphate(2-)  (intracellular)
   Genes: MetaCyc_GJV1_1722_MONOMER

570. MNXR61799_i, EC 3.4.23.36
   a prolipoprotein + H2O <-> a cleaved lipoprotein signal peptide + lipoprotein  (intracellular)
   Genes: MetaCyc_GJV1_917_MONOMER

571. MNXR63863_i, EC 3.4.21.-
   a peptide <-> a cleaved lipoprotein signal peptide + H2O  (intracellular)
   Genes: MetaCyc_GJV1_912_MONOMER

572. MNXR55516_i, EC 1.1.5.3, 1.1.99.5
   Ubiquinone-8 + sn-glycerol 3-phosphate(2-) <-> ubiquinol-8 + glycerone phosphate  (intracellular)
   Genes: MetaCyc_GJV1_866_MONOMER

573. MNXR61525_i, EC 2.4.1.129
   undecaprenyldiphosphonato-N-acetyl-(N-acetylglucosaminyl)muramoyl-L-alanyl-gamma-D-glutamyl-L-lysyl-D-alanyl-D-alanine + peptidoglycan <-> peptidoglycan + Undecaprenyl diphosphate  (intracellular)

574. MNXR61806_i, EC 3.4.24.32, 3.5.1.28
   H2O + peptidoglycan <-> N-acetylmuramate + a peptide  (intracellular)
   Genes: MetaCyc_GJV1_169_MONOMER or MetaCyc_GJV1_1805_MONOMER

575. MNXR61742_i, EC 3.4.11.15, 3.4.11.20, 3.4.11.21, 3.4.11.3, 3.4.11.6, 3.4.18.1, 3.4.21.-, 3.4.21.1, 3.4.21.10, 3.4.21.100, 3.4.21.102, 3.4.21.103, 3.4.21.106, 3.4.21.107, 3.4.21.108, 3.4.21.109, 3.4.21.112, 3.4.21.117, 3.4.21.118, 3.4.21.12, 3.4.21.19, 3.4.21.2, 3.4.21.20, 3.4.21.25, 3.4.21.26, 3.4.21.3, 3.4.21.34, 3.4.21.35, 3.4.21.36, 3.4.21.37, 3.4.21.39, 3.4.21.4, 3.4.21.48, 3.4.21.49, 3.4.21.50, 3.4.21.53, 3.4.21.57, 3.4.21.59, 3.4.21.61, 3.4.21.62, 3.4.21.63, 3.4.21.64, 3.4.21.65, 3.4.21.66, 3.4.21.67, 3.4.21.70, 3.4.21.71, 3.4.21.76, 3.4.21.78, 3.4.21.79, 3.4.21.80, 3.4.21.81, 3.4.21.82, 3.4.21.90, 3.4.21.91, 3.4.21.92, 3.4.21.93, 3.4.21.94, 3.4.21.96, 3.4.21.97, 3.4.21.99, 3.4.22.1, 3.4.22.10, 3.4.22.15, 3.4.22.16, 3.4.22.2, 3.4.22.25, 3.4.22.27, 3.4.22.3, 3.4.22.30, 3.4.22.31, 3.4.22.32, 3.4.22.33, 3.4.22.34, 3.4.22.35, 3.4.22.37, 3.4.22.38, 3.4.22.39, 3.4.22.41, 3.4.22.42, 3.4.22.43, 3.4.22.44, 3.4.22.46, 3.4.22.47, 3.4.22.48, 3.4.22.50, 3.4.22.51, 3.4.22.52, 3.4.22.6, 3.4.22.67, 3.4.22.7, 3.4.22.8, 3.4.23.1, 3.4.23.12, 3.4.23.16, 3.4.23.18, 3.4.23.19, 3.4.23.2, 3.4.23.20, 3.4.23.21, 3.4.23.22, 3.4.23.23, 3.4.23.24, 3.4.23.25, 3.4.23.26, 3.4.23.28, 3.4.23.29, 3.4.23.3, 3.4.23.30, 3.4.23.31, 3.4.23.32, 3.4.23.34, 3.4.23.40, 3.4.23.41, 3.4.23.42, 3.4.23.44, 3.4.23.47, 3.4.23.49, 3.4.23.5, 3.4.24.1, 3.4.24.11, 3.4.24.12, 3.4.24.15, 3.4.24.17, 3.4.24.18, 3.4.24.20, 3.4.24.21, 3.4.24.22, 3.4.24.23, 3.4.24.24, 3.4.24.25, 3.4.24.26, 3.4.24.27, 3.4.24.28, 3.4.24.29, 3.4.24.30, 3.4.24.31, 3.4.24.33, 3.4.24.34, 3.4.24.35, 3.4.24.36, 3.4.24.37, 3.4.24.38, 3.4.24.39, 3.4.24.40, 3.4.24.41, 3.4.24.42, 3.4.24.43, 3.4.24.44, 3.4.24.45, 3.4.24.46, 3.4.24.47, 3.4.24.48, 3.4.24.49, 3.4.24.50, 3.4.24.51, 3.4.24.52, 3.4.24.53, 3.4.24.54, 3.4.24.6, 3.4.24.60, 3.4.24.61, 3.4.24.62, 3.4.24.63, 3.4.24.65, 3.4.24.66, 3.4.24.67, 3.4.24.69, 3.4.24.72, 3.4.24.73, 3.4.24.74, 3.4.24.78, 3.4.24.81, 3.4.24.83, 3.4.24.85, 3.4.25.1, 5.3.4.1
   protein polypeptide chain <-> a peptide  (intracellular)
   Genes: MetaCyc_GJV1_1856_MONOMER or MetaCyc_GJV1_470_MONOMER or MetaCyc_GJV1_2149_MONOMER or MetaCyc_GJV1_2051_MONOMER or MetaCyc_GJV1_2742_MONOMER